Reactions with no subsystem in Chlamydomonas reinhardtii (part 15 of 25)
Subsystem of model_alt (HerbertYao/algal-pcFBA), a genome-scale metabolic model of Chlamydomonas reinhardtii. It holds 8829 reactions and 77 genes.

5006. enzymeForm_FPGFTm_rev_cplx_x(651)
   1.83275 cplx_x(651) -> enzyme_FPGFTm_rev  (cytosol)

5007. enzymeForm_FGFTm_cplx_x(651)
   1.83275 cplx_x(651) -> enzyme_FGFTm  (cytosol)

5008. enzymeForm_FGFTm_rev_cplx_x(651)
   1.83275 cplx_x(651) -> enzyme_FGFTm_rev  (cytosol)

5009. enzymeForm_FPGFT_cplx_x(651)
   1.83275 cplx_x(651) -> enzyme_FPGFT  (cytosol)

5010. enzymeForm_FPGFT_rev_cplx_x(651)
   1.83275 cplx_x(651) -> enzyme_FPGFT_rev  (cytosol)

5011. cplxForm_x(653)
   protein_Cre07.g318750 -> cplx_x(653)  (cytosol)

5012. enzymeForm_FPGFTm_cplx_x(653)
   1.55117 cplx_x(653) -> enzyme_FPGFTm  (cytosol)

5013. enzymeForm_FPGFTm_rev_cplx_x(653)
   1.55117 cplx_x(653) -> enzyme_FPGFTm_rev  (cytosol)

5014. enzymeForm_FGFTm_cplx_x(653)
   1.55117 cplx_x(653) -> enzyme_FGFTm  (cytosol)

5015. enzymeForm_FGFTm_rev_cplx_x(653)
   1.55117 cplx_x(653) -> enzyme_FGFTm_rev  (cytosol)

5016. enzymeForm_PRFGCL_cplx_x(653)
   1.55117 cplx_x(653) -> enzyme_PRFGCL  (cytosol)

5017. enzymeForm_PRFGCL_rev_cplx_x(653)
   1.55117 cplx_x(653) -> enzyme_PRFGCL_rev  (cytosol)

5018. cplxForm_x(654)
   protein_Cre06.g250902 -> cplx_x(654)  (cytosol)

5019. enzymeForm_METSm_cplx_x(654)
   0.3684 cplx_x(654) -> enzyme_METSm  (cytosol)

5020. enzymeForm_METSm_rev_cplx_x(654)
   0.3684 cplx_x(654) -> enzyme_METSm_rev  (cytosol)

5021. cplxForm_x(655)
   protein_Cre06.g267000 -> cplx_x(655)  (cytosol)

5022. enzymeForm_FTAL_cplx_x(655)
   1.49447 cplx_x(655) -> enzyme_FTAL  (cytosol)

5023. enzymeForm_FTAL_rev_cplx_x(655)
   1.49447 cplx_x(655) -> enzyme_FTAL_rev  (cytosol)

5024. cplxForm_x(656)
   protein_Cre09.g403293 -> cplx_x(656)  (cytosol)

5025. enzymeForm_FTCL_cplx_x(656)
   2.24467 cplx_x(656) -> enzyme_FTCL  (cytosol)

5026. enzymeForm_FTCL_rev_cplx_x(656)
   2.24467 cplx_x(656) -> enzyme_FTCL_rev  (cytosol)

5027. cplxForm_x(657)
   protein_Cre10.g433600 -> cplx_x(657)  (cytosol)

5028. enzymeForm_MTHFO_cplx_x(657)
   1.05456 cplx_x(657) -> enzyme_MTHFO  (cytosol)

5029. enzymeForm_MTHFO_rev_cplx_x(657)
   1.05456 cplx_x(657) -> enzyme_MTHFO_rev  (cytosol)

5030. enzymeForm_MTHFO_nadp_cplx_x(657)
   1.05456 cplx_x(657) -> enzyme_MTHFO_nadp  (cytosol)

5031. enzymeForm_MTHFO_nadp_rev_cplx_x(657)
   1.05456 cplx_x(657) -> enzyme_MTHFO_nadp_rev  (cytosol)

5032. cplxForm_x(668)x(658)x(669)x(672)x(667)x(677)x(671)x(676)x(661)x(662)x(670)x(674)x(660)x(1484)x(664)x(665)x(666)x(663)
   protein_Cre01.g018800 + protein_Cre02.g079800 + protein_Cre02.g116750 + protein_Cre07.g338050 + protein_Cre07.g340350 + protein_Cre09.g402300 + protein_Cre09.g415550 + protein_Cre09.g416150 + protein_Cre10.g419050 + protein_Cre10.g420700 + protein_Cre11.g467707 + protein_Cre13.g581600 + protein_Cre15.g635850 + protein_Cre16.g680000 + protein_Cre17.g721300 + protein_Cre17.g731950 + protein_Cre17.g732000 + protein_Cre09.g395350 -> cplx_x(668)x(658)x(669)x(672)x(667)x(677)x(671)x(676)x(661)x(662)x(670)x(674)x(660)x(1484)x(664)x(665)x(666)x(663)  (cytosol)

5033. enzymeForm_ATPSm_cplx_x(668)x(658)x(669)x(672)x(667)x(677)x(671)x(676)x(661)x(662)x(670)x(674)x(660)x(1484)x(664)x(665)x(666)x(663)
   0.211753 cplx_x(668)x(658)x(669)x(672)x(667)x(677)x(671)x(676)x(661)x(662)x(670)x(674)x(660)x(1484)x(664)x(665)x(666)x(663) -> enzyme_ATPSm  (cytosol)

5034. enzymeForm_ATPSm_rev_cplx_x(668)x(658)x(669)x(672)x(667)x(677)x(671)x(676)x(661)x(662)x(670)x(674)x(660)x(1484)x(664)x(665)x(666)x(663)
   0.211753 cplx_x(668)x(658)x(669)x(672)x(667)x(677)x(671)x(676)x(661)x(662)x(670)x(674)x(660)x(1484)x(664)x(665)x(666)x(663) -> enzyme_ATPSm_rev  (cytosol)

5035. cplxForm_x(678)x(679)
   protein_Cre09.g401886 + protein_Cre12.g522600 -> cplx_x(678)x(679)  (cytosol)

5036. enzymeForm_CCP2m_cplx_x(678)x(679)
   1.27043 cplx_x(678)x(679) -> enzyme_CCP2m  (cytosol)

5037. enzymeForm_CCP2m_rev_cplx_x(678)x(679)
   1.27043 cplx_x(678)x(679) -> enzyme_CCP2m_rev  (cytosol)

5038. cplxForm_x(678)x(680)
   protein_Cre09.g401886 + protein_Cre15.g638500 -> cplx_x(678)x(680)  (cytosol)

5039. enzymeForm_CCP2m_cplx_x(678)x(680)
   0.973787 cplx_x(678)x(680) -> enzyme_CCP2m  (cytosol)

5040. enzymeForm_CCP2m_rev_cplx_x(678)x(680)
   0.973787 cplx_x(678)x(680) -> enzyme_CCP2m_rev  (cytosol)

5041. cplxForm_x(1488)x(688)x(687)x(686)x(681)x(684)x(683)
   protein_ChrepMp04 + protein_Cre03.g154350 + protein_Cre03.g157700 + protein_Cre06.g304350 + protein_Cre13.g567600 + protein_Cre16.g691850 + protein_Cre12.g537450 -> cplx_x(1488)x(688)x(687)x(686)x(681)x(684)x(683)  (cytosol)

5042. enzymeForm_CYOO6m_cplx_x(1488)x(688)x(687)x(686)x(681)x(684)x(683)
   0.545628 cplx_x(1488)x(688)x(687)x(686)x(681)x(684)x(683) -> enzyme_CYOO6m  (cytosol)

5043. enzymeForm_CYOO6m_rev_cplx_x(1488)x(688)x(687)x(686)x(681)x(684)x(683)
   0.545628 cplx_x(1488)x(688)x(687)x(686)x(681)x(684)x(683) -> enzyme_CYOO6m_rev  (cytosol)

5044. cplxForm_x(690)x(680)x(1473)x(692)x(1485)x(691)x(689)x(1495)
   protein_Cre15.g638500 + protein_ChrepMp01 + protein_Cre01.g051900 + protein_Cre06.g262700 + protein_Cre11.g468950 + protein_Cre03.g156950 + protein_Cre09.g409150 + protein_Cre17.g722800 -> cplx_x(690)x(680)x(1473)x(692)x(1485)x(691)x(689)x(1495)  (cytosol)

5045. enzymeForm_CYOR_q8_m_cplx_x(690)x(680)x(1473)x(692)x(1485)x(691)x(689)x(1495)
   0.467161 cplx_x(690)x(680)x(1473)x(692)x(1485)x(691)x(689)x(1495) -> enzyme_CYOR_q8_m  (cytosol)

5046. enzymeForm_CYOR_q8_m_rev_cplx_x(690)x(680)x(1473)x(692)x(1485)x(691)x(689)x(1495)
   0.467161 cplx_x(690)x(680)x(1473)x(692)x(1485)x(691)x(689)x(1495) -> enzyme_CYOR_q8_m_rev  (cytosol)

5047. cplxForm_x(696)
   protein_Cre10.g424100 -> cplx_x(696)  (cytosol)

5048. enzymeForm_IDPm_cplx_x(696)
   1.85053 cplx_x(696) -> enzyme_IDPm  (cytosol)

5049. enzymeForm_IDPm_rev_cplx_x(696)
   1.85053 cplx_x(696) -> enzyme_IDPm_rev  (cytosol)

5050. cplxForm_x(693)
   protein_Cre09.g387875 -> cplx_x(693)  (cytosol)

5051. enzymeForm_IDPm_cplx_x(693)
   2.3867 cplx_x(693) -> enzyme_IDPm  (cytosol)

5052. enzymeForm_IDPm_rev_cplx_x(693)
   2.3867 cplx_x(693) -> enzyme_IDPm_rev  (cytosol)

5053. enzymeForm_IDP_cplx_x(693)
   2.3867 cplx_x(693) -> enzyme_IDP  (cytosol)

5054. enzymeForm_IDP_rev_cplx_x(693)
   2.3867 cplx_x(693) -> enzyme_IDP_rev  (cytosol)

5055. cplxForm_x(695)
   protein_Cre09.g394436 -> cplx_x(695)  (cytosol)

5056. enzymeForm_IDPm_cplx_x(695)
   0.914817 cplx_x(695) -> enzyme_IDPm  (cytosol)

5057. enzymeForm_IDPm_rev_cplx_x(695)
   0.914817 cplx_x(695) -> enzyme_IDPm_rev  (cytosol)

5058. enzymeForm_IDP_cplx_x(695)
   0.914817 cplx_x(695) -> enzyme_IDP  (cytosol)

5059. enzymeForm_IDP_rev_cplx_x(695)
   0.914817 cplx_x(695) -> enzyme_IDP_rev  (cytosol)

5060. cplxForm_x(694)
   protein_Cre09.g390200 -> cplx_x(694)  (cytosol)

5061. enzymeForm_IDPm_cplx_x(694)
   1.19347 cplx_x(694) -> enzyme_IDPm  (cytosol)

5062. enzymeForm_IDPm_rev_cplx_x(694)
   1.19347 cplx_x(694) -> enzyme_IDPm_rev  (cytosol)

5063. cplxForm_x(711)x(706)x(710)x(720)x(1477)x(1493)x(717)x(1491)x(1494)x(722)x(1492)x(704)x(1487)x(703)x(1482)x(702)x(712)x(1474)x(1475)x(1490)x(1483)x(714)x(721)x(725)x(1478)x(719)x(707)x(1486)x(697)x(698)x(699)x(700)x(701)
   protein_ChrepMp02 + protein_ChrepMp03 + protein_ChrepMp05 + protein_ChrepMp06 + protein_ChrepMp07 + protein_Cre03.g146247 + protein_Cre06.g267200 + protein_Cre06.g278188 + protein_Cre07.g327400 + protein_Cre07.g333900 + protein_Cre09.g405850 + protein_Cre10.g422600 + protein_Cre10.g434450 + protein_Cre11.g467767 + protein_Cre12.g511200 + protein_Cre12.g555250 + protein_Cre13.g568800 + protein_Cre16.g664600 + protein_Cre16.g679500 + protein_Cre05.g232200 + protein_Cre03.g178250 + protein_Cre03.g204650 + protein_Cre05.g240800 + protein_Cre05.g244901 + protein_Cre08.g378050 + protein_Cre08.g378550 + protein_Cre10.g459750 + protein_Cre11.g467668 + protein_Cre12.g555150 + protein_Cre13.g571150 + protein_Cre14.g617826 + protein_Cre16.g673109 + protein_Cre16.g681700 -> cplx_x(711)x(706)x(710)x(720)x(1477)x(1493)x(717)x(1491)x(1494)x(722)x(1492)x(704)x(1487)x(703)x(1482)x(702)x(712)x(1474)x(1475)x(1490)x(1483)x(714)x(721)x(725)x(1478)x(719)x(707)x(1486)x(697)x(698)x(699)x(700)x(701)  (cytosol)

5064. enzymeForm_NADHOR_cplx_x(711)x(706)x(710)x(720)x(1477)x(1493)x(717)x(1491)x(1494)x(722)x(1492)x(704)x(1487)x(703)x(1482)x(702)x(712)x(1474)x(1475)x(1490)x(1483)x(714)x(721)x(725)x(1478)x(719)x(707)x(1486)x(697)x(698)x(699)x(700)x(701)
   0.161398 cplx_x(711)x(706)x(710)x(720)x(1477)x(1493)x(717)x(1491)x(1494)x(722)x(1492)x(704)x(1487)x(703)x(1482)x(702)x(712)x(1474)x(1475)x(1490)x(1483)x(714)x(721)x(725)x(1478)x(719)x(707)x(1486)x(697)x(698)x(699)x(700)x(701) -> enzyme_NADHOR  (cytosol)

5065. enzymeForm_NADHOR_rev_cplx_x(711)x(706)x(710)x(720)x(1477)x(1493)x(717)x(1491)x(1494)x(722)x(1492)x(704)x(1487)x(703)x(1482)x(702)x(712)x(1474)x(1475)x(1490)x(1483)x(714)x(721)x(725)x(1478)x(719)x(707)x(1486)x(697)x(698)x(699)x(700)x(701)
   0.161398 cplx_x(711)x(706)x(710)x(720)x(1477)x(1493)x(717)x(1491)x(1494)x(722)x(1492)x(704)x(1487)x(703)x(1482)x(702)x(712)x(1474)x(1475)x(1490)x(1483)x(714)x(721)x(725)x(1478)x(719)x(707)x(1486)x(697)x(698)x(699)x(700)x(701) -> enzyme_NADHOR_rev  (cytosol)

5066. cplxForm_x(724)
   protein_Cre16.g691552 -> cplx_x(724)  (cytosol)

5067. enzymeForm_NADHOR_2m_cplx_x(724)
   1.16077 cplx_x(724) -> enzyme_NADHOR_2m  (cytosol)

5068. enzymeForm_NADHOR_2m_rev_cplx_x(724)
   1.16077 cplx_x(724) -> enzyme_NADHOR_2m_rev  (cytosol)

5069. cplxForm_x(723)
   protein_Cre16.g671000 -> cplx_x(723)  (cytosol)

5070. enzymeForm_NADHOR_2m_cplx_x(723)
   1.2085 cplx_x(723) -> enzyme_NADHOR_2m  (cytosol)

5071. enzymeForm_NADHOR_2m_rev_cplx_x(723)
   1.2085 cplx_x(723) -> enzyme_NADHOR_2m_rev  (cytosol)

5072. cplxForm_x(727)
   protein_Cre12.g508550 -> cplx_x(727)  (cytosol)

5073. enzymeForm_2DHPFALDL_cplx_x(727)
   1.12046 cplx_x(727) -> enzyme_2DHPFALDL  (cytosol)

5074. enzymeForm_2DHPFALDL_rev_cplx_x(727)
   1.12046 cplx_x(727) -> enzyme_2DHPFALDL_rev  (cytosol)

5075. enzymeForm_MTMOHT_cplx_x(727)
   1.12046 cplx_x(727) -> enzyme_MTMOHT  (cytosol)

5076. enzymeForm_MTMOHT_rev_cplx_x(727)
   1.12046 cplx_x(727) -> enzyme_MTMOHT_rev  (cytosol)

5077. cplxForm_x(728)x(246)
   protein_Cre13.g577100 + protein_Cre01.g018500 -> cplx_x(728)x(246)  (cytosol)

5078. enzymeForm_ACPS1_cplx_x(728)x(246)
   0.858463 cplx_x(728)x(246) -> enzyme_ACPS1  (cytosol)

5079. enzymeForm_ACPS1_rev_cplx_x(728)x(246)
   0.858463 cplx_x(728)x(246) -> enzyme_ACPS1_rev  (cytosol)

5080. enzymeForm_ACPS1m_cplx_x(728)x(246)
   0.858463 cplx_x(728)x(246) -> enzyme_ACPS1m  (cytosol)

5081. enzymeForm_ACPS1m_rev_cplx_x(728)x(246)
   0.858463 cplx_x(728)x(246) -> enzyme_ACPS1m_rev  (cytosol)

5082. cplxForm_x(729)x(246)
   protein_Cre13.g577100 + protein_Cre07.g323750 -> cplx_x(729)x(246)  (cytosol)

5083. enzymeForm_ACPS1_cplx_x(729)x(246)
   1.43547 cplx_x(729)x(246) -> enzyme_ACPS1  (cytosol)

5084. enzymeForm_ACPS1_rev_cplx_x(729)x(246)
   1.43547 cplx_x(729)x(246) -> enzyme_ACPS1_rev  (cytosol)

5085. enzymeForm_ACPS1m_cplx_x(729)x(246)
   1.43547 cplx_x(729)x(246) -> enzyme_ACPS1m  (cytosol)

5086. enzymeForm_ACPS1m_rev_cplx_x(729)x(246)
   1.43547 cplx_x(729)x(246) -> enzyme_ACPS1m_rev  (cytosol)

5087. cplxForm_x(730)
   protein_Cre13.g590550 -> cplx_x(730)  (cytosol)

5088. enzymeForm_APPAT_cplx_x(730)
   1.26634 cplx_x(730) -> enzyme_APPAT  (cytosol)

5089. enzymeForm_APPAT_rev_cplx_x(730)
   1.26634 cplx_x(730) -> enzyme_APPAT_rev  (cytosol)

5090. cplxForm_x(732)
   protein_Cre10.g458050 -> cplx_x(732)  (cytosol)

5091. enzymeForm_BCTA_val_m_cplx_x(732)
   1.0612 cplx_x(732) -> enzyme_BCTA_val_m  (cytosol)

5092. enzymeForm_BCTA_val_m_rev_cplx_x(732)
   1.0612 cplx_x(732) -> enzyme_BCTA_val_m_rev  (cytosol)

5093. enzymeForm_BCTA_cplx_x(732)
   1.0612 cplx_x(732) -> enzyme_BCTA  (cytosol)

5094. enzymeForm_BCTA_rev_cplx_x(732)
   1.0612 cplx_x(732) -> enzyme_BCTA_rev  (cytosol)

5095. enzymeForm_BCTA_glu_cplx_x(732)
   1.0612 cplx_x(732) -> enzyme_BCTA_glu  (cytosol)

5096. enzymeForm_BCTA_glu_rev_cplx_x(732)
   1.0612 cplx_x(732) -> enzyme_BCTA_glu_rev  (cytosol)

5097. enzymeForm_BCTA_val_cplx_x(732)
   1.0612 cplx_x(732) -> enzyme_BCTA_val  (cytosol)

5098. enzymeForm_BCTA_val_rev_cplx_x(732)
   1.0612 cplx_x(732) -> enzyme_BCTA_val_rev  (cytosol)

5099. cplxForm_x(731)
   protein_Cre05.g245900 -> cplx_x(731)  (cytosol)

5100. enzymeForm_BCTA_val_m_cplx_x(731)
   1.46459 cplx_x(731) -> enzyme_BCTA_val_m  (cytosol)

5101. enzymeForm_BCTA_val_m_rev_cplx_x(731)
   1.46459 cplx_x(731) -> enzyme_BCTA_val_m_rev  (cytosol)

5102. cplxForm_x(733)
   protein_Cre03.g163350 -> cplx_x(733)  (cytosol)

5103. enzymeForm_PNORm_cplx_x(733)
   1.02326 cplx_x(733) -> enzyme_PNORm  (cytosol)

5104. enzymeForm_PNORm_rev_cplx_x(733)
   1.02326 cplx_x(733) -> enzyme_PNORm_rev  (cytosol)

5105. enzymeForm_PNORn_cplx_x(733)
   1.02326 cplx_x(733) -> enzyme_PNORn  (cytosol)

5106. enzymeForm_PNORn_rev_cplx_x(733)
   1.02326 cplx_x(733) -> enzyme_PNORn_rev  (cytosol)

5107. cplxForm_x(734)
   protein_Cre10.g436150 -> cplx_x(734)  (cytosol)

5108. enzymeForm_ADCPT_cplx_x(734)
   2.2364 cplx_x(734) -> enzyme_ADCPT  (cytosol)

5109. enzymeForm_ADCPT_rev_cplx_x(734)
   2.2364 cplx_x(734) -> enzyme_ADCPT_rev  (cytosol)

5110. cplxForm_x(735)
   protein_Cre13.g586250 -> cplx_x(735)  (cytosol)

5111. enzymeForm_ADCPT_cplx_x(735)
   2.57009 cplx_x(735) -> enzyme_ADCPT  (cytosol)

5112. enzymeForm_ADCPT_rev_cplx_x(735)
   2.57009 cplx_x(735) -> enzyme_ADCPT_rev  (cytosol)

5113. cplxForm_x(736)
   protein_Cre13.g572500 -> cplx_x(736)  (cytosol)

5114. enzymeForm_APCPT_cplx_x(736)
   1.39338 cplx_x(736) -> enzyme_APCPT  (cytosol)

5115. enzymeForm_APCPT_rev_cplx_x(736)
   1.39338 cplx_x(736) -> enzyme_APCPT_rev  (cytosol)

5116. enzymeForm_APNPT_cplx_x(736)
   1.39338 cplx_x(736) -> enzyme_APNPT  (cytosol)

5117. enzymeForm_APNPT_rev_cplx_x(736)
   1.39338 cplx_x(736) -> enzyme_APNPT_rev  (cytosol)

5118. enzymeForm_APPT_cplx_x(736)
   1.39338 cplx_x(736) -> enzyme_APPT  (cytosol)

5119. enzymeForm_APPT_rev_cplx_x(736)
   1.39338 cplx_x(736) -> enzyme_APPT_rev  (cytosol)

5120. cplxForm_x(737)
   protein_Cre13.g591400 -> cplx_x(737)  (cytosol)

5121. enzymeForm_APCPT_cplx_x(737)
   0.665866 cplx_x(737) -> enzyme_APCPT  (cytosol)

5122. enzymeForm_APCPT_rev_cplx_x(737)
   0.665866 cplx_x(737) -> enzyme_APCPT_rev  (cytosol)

5123. enzymeForm_APNPT_cplx_x(737)
   0.665866 cplx_x(737) -> enzyme_APNPT  (cytosol)

5124. enzymeForm_APNPT_rev_cplx_x(737)
   0.665866 cplx_x(737) -> enzyme_APNPT_rev  (cytosol)

5125. enzymeForm_APPT_cplx_x(737)
   0.665866 cplx_x(737) -> enzyme_APPT  (cytosol)

5126. enzymeForm_APPT_rev_cplx_x(737)
   0.665866 cplx_x(737) -> enzyme_APPT_rev  (cytosol)

5127. cplxForm_x(738)
   protein_Cre10.g423450 -> cplx_x(738)  (cytosol)

5128. enzymeForm_CYSCL_cplx_x(738)
   1.66042 cplx_x(738) -> enzyme_CYSCL  (cytosol)

5129. enzymeForm_CYSCL_rev_cplx_x(738)
   1.66042 cplx_x(738) -> enzyme_CYSCL_rev  (cytosol)

5130. cplxForm_x(739)
   protein_Cre03.g206600 -> cplx_x(739)  (cytosol)

5131. enzymeForm_DMHL_cplx_x(739)
   1.07503 cplx_x(739) -> enzyme_DMHL  (cytosol)

5132. enzymeForm_DMHL_rev_cplx_x(739)
   1.07503 cplx_x(739) -> enzyme_DMHL_rev  (cytosol)

5133. enzymeForm_DHAD_cplx_x(739)
   1.07503 cplx_x(739) -> enzyme_DHAD  (cytosol)

5134. enzymeForm_DHAD_rev_cplx_x(739)
   1.07503 cplx_x(739) -> enzyme_DHAD_rev  (cytosol)

5135. enzymeForm_DHAD_3mob_cplx_x(739)
   1.07503 cplx_x(739) -> enzyme_DHAD_3mob  (cytosol)

5136. enzymeForm_DHAD_3mob_rev_cplx_x(739)
   1.07503 cplx_x(739) -> enzyme_DHAD_3mob_rev  (cytosol)

5137. cplxForm_x(740)
   protein_Cre10.g434750 -> cplx_x(740)  (cytosol)

5138. enzymeForm_DMORm_cplx_x(740)
   1.12837 cplx_x(740) -> enzyme_DMORm  (cytosol)

5139. enzymeForm_DMORm_rev_cplx_x(740)
   1.12837 cplx_x(740) -> enzyme_DMORm_rev  (cytosol)

5140. cplxForm_x(741)
   protein_Cre01.g048050 -> cplx_x(741)  (cytosol)

5141. enzymeForm_PPCL_cplx_x(741)
   1.5067 cplx_x(741) -> enzyme_PPCL  (cytosol)

5142. enzymeForm_PPCL_rev_cplx_x(741)
   1.5067 cplx_x(741) -> enzyme_PPCL_rev  (cytosol)

5143. enzymeForm_PPCL_CTP_cplx_x(741)
   1.5067 cplx_x(741) -> enzyme_PPCL_CTP  (cytosol)

5144. enzymeForm_PPCL_CTP_rev_cplx_x(741)
   1.5067 cplx_x(741) -> enzyme_PPCL_CTP_rev  (cytosol)

5145. cplxForm_x(742)
   protein_Cre07.g321100 -> cplx_x(742)  (cytosol)

5146. enzymeForm_XU5PDPT_cplx_x(742)
   1.27179 cplx_x(742) -> enzyme_XU5PDPT  (cytosol)

5147. enzymeForm_XU5PDPT_rev_cplx_x(742)
   1.27179 cplx_x(742) -> enzyme_XU5PDPT_rev  (cytosol)

5148. cplxForm_x(747)
   protein_Cre10.g424500 -> cplx_x(747)  (cytosol)

5149. enzymeForm_DRBK_cplx_x(747)
   1.85033 cplx_x(747) -> enzyme_DRBK  (cytosol)

5150. enzymeForm_DRBK_rev_cplx_x(747)
   1.85033 cplx_x(747) -> enzyme_DRBK_rev  (cytosol)

5151. enzymeForm_RBK_cplx_x(747)
   1.85033 cplx_x(747) -> enzyme_RBK  (cytosol)

5152. enzymeForm_RBK_rev_cplx_x(747)
   1.85033 cplx_x(747) -> enzyme_RBK_rev  (cytosol)

5153. cplxForm_x(748)
   protein_Cre17.g725550 -> cplx_x(748)  (cytosol)

5154. enzymeForm_G6PADH_cplx_x(748)
   1.20844 cplx_x(748) -> enzyme_G6PADH  (cytosol)

5155. enzymeForm_G6PADH_rev_cplx_x(748)
   1.20844 cplx_x(748) -> enzyme_G6PADH_rev  (cytosol)

5156. enzymeForm_G6PBDH_cplx_x(748)
   1.20844 cplx_x(748) -> enzyme_G6PBDH  (cytosol)

5157. enzymeForm_G6PBDH_rev_cplx_x(748)
   1.20844 cplx_x(748) -> enzyme_G6PBDH_rev  (cytosol)

5158. cplxForm_x(751)
   protein_Cre12.g526800 -> cplx_x(751)  (cytosol)

5159. enzymeForm_PGDH_cplx_x(751)
   1.1171 cplx_x(751) -> enzyme_PGDH  (cytosol)

5160. enzymeForm_PGDH_rev_cplx_x(751)
   1.1171 cplx_x(751) -> enzyme_PGDH_rev  (cytosol)

5161. cplxForm_x(755)
   protein_Cre02.g116450 -> cplx_x(755)  (cytosol)

5162. enzymeForm_RPE_cplx_x(755)
   2.05761 cplx_x(755) -> enzyme_RPE  (cytosol)

5163. enzymeForm_RPE_rev_cplx_x(755)
   2.05761 cplx_x(755) -> enzyme_RPE_rev  (cytosol)

5164. cplxForm_x(768)
   protein_Cre02.g079600 -> cplx_x(768)  (cytosol)

5165. enzymeForm_PHETLm_cplx_x(768)
   1.31976 cplx_x(768) -> enzyme_PHETLm  (cytosol)

5166. enzymeForm_PHETLm_rev_cplx_x(768)
   1.31976 cplx_x(768) -> enzyme_PHETLm_rev  (cytosol)

5167. cplxForm_x(769)
   protein_Cre09.g389430 -> cplx_x(769)  (cytosol)

5168. enzymeForm_PHETLm_cplx_x(769)
   1.19411 cplx_x(769) -> enzyme_PHETLm  (cytosol)

5169. enzymeForm_PHETLm_rev_cplx_x(769)
   1.19411 cplx_x(769) -> enzyme_PHETLm_rev  (cytosol)

5170. enzymeForm_PHETL_cplx_x(769)
   1.19411 cplx_x(769) -> enzyme_PHETL  (cytosol)

5171. enzymeForm_PHETL_rev_cplx_x(769)
   1.19411 cplx_x(769) -> enzyme_PHETL_rev  (cytosol)

5172. cplxForm_x(770)
   protein_Cre13.g603900 -> cplx_x(770)  (cytosol)

5173. enzymeForm_PHETLm_cplx_x(770)
   1.02323 cplx_x(770) -> enzyme_PHETLm  (cytosol)

5174. enzymeForm_PHETLm_rev_cplx_x(770)
   1.02323 cplx_x(770) -> enzyme_PHETLm_rev  (cytosol)

5175. enzymeForm_PHETL_cplx_x(770)
   1.02323 cplx_x(770) -> enzyme_PHETL  (cytosol)

5176. enzymeForm_PHETL_rev_cplx_x(770)
   1.02323 cplx_x(770) -> enzyme_PHETL_rev  (cytosol)

5177. cplxForm_x(771)
   protein_Cre06.g261800 -> cplx_x(771)  (cytosol)

5178. enzymeForm_PPDH_cplx_x(771)
   1.51924 cplx_x(771) -> enzyme_PPDH  (cytosol)

5179. enzymeForm_PPDH_rev_cplx_x(771)
   1.51924 cplx_x(771) -> enzyme_PPDH_rev  (cytosol)

5180. enzymeForm_AROHL_cplx_x(771)
   1.51924 cplx_x(771) -> enzyme_AROHL  (cytosol)

5181. enzymeForm_AROHL_rev_cplx_x(771)
   1.51924 cplx_x(771) -> enzyme_AROHL_rev  (cytosol)

5182. cplxForm_x(775)
   protein_Cre12.g522350 -> cplx_x(775)  (cytosol)

5183. enzymeForm_TRPTL_cplx_x(775)
   1.39935 cplx_x(775) -> enzyme_TRPTL  (cytosol)

5184. enzymeForm_TRPTL_rev_cplx_x(775)
   1.39935 cplx_x(775) -> enzyme_TRPTL_rev  (cytosol)

5185. cplxForm_x(774)
   protein_Cre05.g238322 -> cplx_x(774)  (cytosol)

5186. enzymeForm_TRPTL_cplx_x(774)
   1.406 cplx_x(774) -> enzyme_TRPTL  (cytosol)

5187. enzymeForm_TRPTL_rev_cplx_x(774)
   1.406 cplx_x(774) -> enzyme_TRPTL_rev  (cytosol)

5188. cplxForm_x(776)
   protein_Cre03.g145727 -> cplx_x(776)  (cytosol)

5189. enzymeForm_TYRTL_cplx_x(776)
   1.43914 cplx_x(776) -> enzyme_TYRTL  (cytosol)

5190. enzymeForm_TYRTL_rev_cplx_x(776)
   1.43914 cplx_x(776) -> enzyme_TYRTL_rev  (cytosol)

5191. cplxForm_x(777)
   protein_Cre13.g606050 -> cplx_x(777)  (cytosol)

5192. enzymeForm_TYRTL_cplx_x(777)
   1.24508 cplx_x(777) -> enzyme_TYRTL  (cytosol)

5193. enzymeForm_TYRTL_rev_cplx_x(777)
   1.24508 cplx_x(777) -> enzyme_TYRTL_rev  (cytosol)

5194. cplxForm_x(863)
   protein_Cre01.g009350 -> cplx_x(863)  (cytosol)

5195. enzymeForm_AGDI_cplx_x(863)
   1.36751 cplx_x(863) -> enzyme_AGDI  (cytosol)

5196. enzymeForm_AGDI_rev_cplx_x(863)
   1.36751 cplx_x(863) -> enzyme_AGDI_rev  (cytosol)

5197. enzymeForm_AGDIn_cplx_x(863)
   1.36751 cplx_x(863) -> enzyme_AGDIn  (cytosol)

5198. enzymeForm_AGDIn_rev_cplx_x(863)
   1.36751 cplx_x(863) -> enzyme_AGDIn_rev  (cytosol)

5199. cplxForm_x(864)
   protein_Cre01.g053300 -> cplx_x(864)  (cytosol)

5200. enzymeForm_AGDI_cplx_x(864)
   1.08878 cplx_x(864) -> enzyme_AGDI  (cytosol)

5201. enzymeForm_AGDI_rev_cplx_x(864)
   1.08878 cplx_x(864) -> enzyme_AGDI_rev  (cytosol)

5202. enzymeForm_AGDIn_cplx_x(864)
   1.08878 cplx_x(864) -> enzyme_AGDIn  (cytosol)

5203. enzymeForm_AGDIn_rev_cplx_x(864)
   1.08878 cplx_x(864) -> enzyme_AGDIn_rev  (cytosol)

5204. cplxForm_x(866)
   protein_Cre12.g535750 -> cplx_x(866)  (cytosol)

5205. enzymeForm_CMPA_cplx_x(866)
   1.76699 cplx_x(866) -> enzyme_CMPA  (cytosol)

5206. enzymeForm_CMPA_rev_cplx_x(866)
   1.76699 cplx_x(866) -> enzyme_CMPA_rev  (cytosol)

5207. cplxForm_x(865)
   protein_Cre01.g035300 -> cplx_x(865)  (cytosol)

5208. enzymeForm_CMPA_cplx_x(865)
   1.54866 cplx_x(865) -> enzyme_CMPA  (cytosol)

5209. enzymeForm_CMPA_rev_cplx_x(865)
   1.54866 cplx_x(865) -> enzyme_CMPA_rev  (cytosol)

5210. cplxForm_x(868)
   protein_Cre16.g683371 -> cplx_x(868)  (cytosol)

5211. enzymeForm_ORDC_cplx_x(868)
   1.17063 cplx_x(868) -> enzyme_ORDC  (cytosol)

5212. enzymeForm_ORDC_rev_cplx_x(868)
   1.17063 cplx_x(868) -> enzyme_ORDC_rev  (cytosol)

5213. cplxForm_x(867)
   protein_Cre03.g159500 -> cplx_x(867)  (cytosol)

5214. enzymeForm_ORDC_cplx_x(867)
   0.927727 cplx_x(867) -> enzyme_ORDC  (cytosol)

5215. enzymeForm_ORDC_rev_cplx_x(867)
   0.927727 cplx_x(867) -> enzyme_ORDC_rev  (cytosol)

5216. cplxForm_x(872)
   protein_Cre12.g525700 -> cplx_x(872)  (cytosol)

5217. enzymeForm_HEMELm_cplx_x(872)
   1.84202 cplx_x(872) -> enzyme_HEMELm  (cytosol)

5218. enzymeForm_HEMELm_rev_cplx_x(872)
   1.84202 cplx_x(872) -> enzyme_HEMELm_rev  (cytosol)

5219. cplxForm_x(873)
   protein_Cre16.g690050 -> cplx_x(873)  (cytosol)

5220. enzymeForm_HEMELm_cplx_x(873)
   1.74572 cplx_x(873) -> enzyme_HEMELm  (cytosol)

5221. enzymeForm_HEMELm_rev_cplx_x(873)
   1.74572 cplx_x(873) -> enzyme_HEMELm_rev  (cytosol)

5222. cplxForm_x(891)
   protein_Cre02.g082700 -> cplx_x(891)  (cytosol)

5223. enzymeForm_HEMEASm_cplx_x(891)
   1.10252 cplx_x(891) -> enzyme_HEMEASm  (cytosol)

5224. enzymeForm_HEMEASm_rev_cplx_x(891)
   1.10252 cplx_x(891) -> enzyme_HEMEASm_rev  (cytosol)

5225. cplxForm_x(892)
   protein_Cre12.g516350 -> cplx_x(892)  (cytosol)

5226. enzymeForm_HEMEOSm_cplx_x(892)
   1.52236 cplx_x(892) -> enzyme_HEMEOSm  (cytosol)

5227. enzymeForm_HEMEOSm_rev_cplx_x(892)
   1.52236 cplx_x(892) -> enzyme_HEMEOSm_rev  (cytosol)

5228. cplxForm_x(893)
   protein_Cre11.g467753 -> cplx_x(893)  (cytosol)

5229. enzymeForm_HOXG_cplx_x(893)
   1.87637 cplx_x(893) -> enzyme_HOXG  (cytosol)

5230. enzymeForm_HOXG_rev_cplx_x(893)
   1.87637 cplx_x(893) -> enzyme_HOXG_rev  (cytosol)

5231. cplxForm_x(921)
   protein_Cre07.g353450 -> cplx_x(921)  (cytosol)

5232. enzymeForm_APAT_cplx_x(921)
   0.974387 cplx_x(921) -> enzyme_APAT  (cytosol)

5233. enzymeForm_APAT_rev_cplx_x(921)
   0.974387 cplx_x(921) -> enzyme_APAT_rev  (cytosol)

5234. enzymeForm_PACPT_cplx_x(921)
   0.974387 cplx_x(921) -> enzyme_PACPT  (cytosol)

5235. enzymeForm_PACPT_rev_cplx_x(921)
   0.974387 cplx_x(921) -> enzyme_PACPT_rev  (cytosol)

5236. enzymeForm_PPACOALm_cplx_x(921)
   0.974387 cplx_x(921) -> enzyme_PPACOALm  (cytosol)

5237. enzymeForm_PPACOALm_rev_cplx_x(921)
   0.974387 cplx_x(921) -> enzyme_PPACOALm_rev  (cytosol)

5238. cplxForm_x(923)
   protein_Cre17.g709850 -> cplx_x(923)  (cytosol)

5239. enzymeForm_APPTm_cplx_x(923)
   1.43998 cplx_x(923) -> enzyme_APPTm  (cytosol)

5240. enzymeForm_APPTm_rev_cplx_x(923)
   1.43998 cplx_x(923) -> enzyme_APPTm_rev  (cytosol)

5241. enzymeForm_ACKrm_cplx_x(923)
   1.43998 cplx_x(923) -> enzyme_ACKrm  (cytosol)

5242. enzymeForm_ACKrm_rev_cplx_x(923)
   1.43998 cplx_x(923) -> enzyme_ACKrm_rev  (cytosol)

5243. cplxForm_x(922)
   protein_Cre09.g396700 -> cplx_x(922)  (cytosol)

5244. enzymeForm_APPTm_cplx_x(922)
   1.3918 cplx_x(922) -> enzyme_APPTm  (cytosol)

5245. enzymeForm_APPTm_rev_cplx_x(922)
   1.3918 cplx_x(922) -> enzyme_APPTm_rev  (cytosol)

5246. enzymeForm_ACKrm_cplx_x(922)
   1.3918 cplx_x(922) -> enzyme_ACKrm  (cytosol)

5247. enzymeForm_ACKrm_rev_cplx_x(922)
   1.3918 cplx_x(922) -> enzyme_ACKrm_rev  (cytosol)

5248. cplxForm_x(924)
   protein_Cre06.g278215 -> cplx_x(924)  (cytosol)

5249. enzymeForm_HICH_cplx_x(924)
   1.4447 cplx_x(924) -> enzyme_HICH  (cytosol)

5250. enzymeForm_HICH_rev_cplx_x(924)
   1.4447 cplx_x(924) -> enzyme_HICH_rev  (cytosol)

5251. enzymeForm_HIBH_cplx_x(924)
   1.4447 cplx_x(924) -> enzyme_HIBH  (cytosol)

5252. enzymeForm_HIBH_rev_cplx_x(924)
   1.4447 cplx_x(924) -> enzyme_HIBH_rev  (cytosol)

5253. cplxForm_x(925)
   protein_Cre02.g145200 -> cplx_x(925)  (cytosol)

5254. enzymeForm_MCDC_cplx_x(925)
   0.91602 cplx_x(925) -> enzyme_MCDC  (cytosol)

5255. enzymeForm_MCDC_rev_cplx_x(925)
   0.91602 cplx_x(925) -> enzyme_MCDC_rev  (cytosol)

5256. cplxForm_x(926)
   protein_Cre01.g044800 -> cplx_x(926)  (cytosol)

5257. enzymeForm_PCFPTm_cplx_x(926)
   0.82711 cplx_x(926) -> enzyme_PCFPTm  (cytosol)

5258. enzymeForm_PCFPTm_rev_cplx_x(926)
   0.82711 cplx_x(926) -> enzyme_PCFPTm_rev  (cytosol)

5259. enzymeForm_PFLACTm_cplx_x(926)
   0.82711 cplx_x(926) -> enzyme_PFLACTm  (cytosol)

5260. enzymeForm_PFLACTm_rev_cplx_x(926)
   0.82711 cplx_x(926) -> enzyme_PFLACTm_rev  (cytosol)

5261. cplxForm_x(928)
   protein_Cre17.g699000 -> cplx_x(928)  (cytosol)

5262. enzymeForm_PCPPTm_cplx_x(928)
   0.866174 cplx_x(928) -> enzyme_PCPPTm  (cytosol)

5263. enzymeForm_PCPPTm_rev_cplx_x(928)
   0.866174 cplx_x(928) -> enzyme_PCPPTm_rev  (cytosol)

5264. enzymeForm_PTArm_cplx_x(928)
   0.866174 cplx_x(928) -> enzyme_PTArm  (cytosol)

5265. enzymeForm_PTArm_rev_cplx_x(928)
   0.866174 cplx_x(928) -> enzyme_PTArm_rev  (cytosol)

5266. cplxForm_x(927)
   protein_Cre09.g396650 -> cplx_x(927)  (cytosol)

5267. enzymeForm_PCPPTm_cplx_x(927)
   0.874225 cplx_x(927) -> enzyme_PCPPTm  (cytosol)

5268. enzymeForm_PCPPTm_rev_cplx_x(927)
   0.874225 cplx_x(927) -> enzyme_PCPPTm_rev  (cytosol)

5269. enzymeForm_PTArm_cplx_x(927)
   0.874225 cplx_x(927) -> enzyme_PTArm  (cytosol)

5270. enzymeForm_PTArm_rev_cplx_x(927)
   0.874225 cplx_x(927) -> enzyme_PTArm_rev  (cytosol)

5271. cplxForm_x(931)
   protein_Cre13.g565450 -> cplx_x(931)  (cytosol)

5272. enzymeForm_AIAL_cplx_x(931)
   1.1678 cplx_x(931) -> enzyme_AIAL  (cytosol)

5273. enzymeForm_AIAL_rev_cplx_x(931)
   1.1678 cplx_x(931) -> enzyme_AIAL_rev  (cytosol)

5274. enzymeForm_AAL_fum_cplx_x(931)
   1.1678 cplx_x(931) -> enzyme_AAL_fum  (cytosol)

5275. enzymeForm_AAL_fum_rev_cplx_x(931)
   1.1678 cplx_x(931) -> enzyme_AAL_fum_rev  (cytosol)

5276. cplxForm_x(930)
   protein_Cre13.g565321 -> cplx_x(930)  (cytosol)

5277. enzymeForm_AIAL_cplx_x(930)
   2.06526 cplx_x(930) -> enzyme_AIAL  (cytosol)

5278. enzymeForm_AIAL_rev_cplx_x(930)
   2.06526 cplx_x(930) -> enzyme_AIAL_rev  (cytosol)

5279. enzymeForm_AAL_fum_cplx_x(930)
   2.06526 cplx_x(930) -> enzyme_AAL_fum  (cytosol)

5280. enzymeForm_AAL_fum_rev_cplx_x(930)
   2.06526 cplx_x(930) -> enzyme_AAL_fum_rev  (cytosol)

5281. cplxForm_x(932)
   protein_Cre17.g704850 -> cplx_x(932)  (cytosol)

5282. enzymeForm_APPRT_cplx_x(932)
   2.61067 cplx_x(932) -> enzyme_APPRT  (cytosol)

5283. enzymeForm_APPRT_rev_cplx_x(932)
   2.61067 cplx_x(932) -> enzyme_APPRT_rev  (cytosol)

5284. enzymeForm_GPAR_cplx_x(932)
   2.61067 cplx_x(932) -> enzyme_GPAR  (cytosol)

5285. enzymeForm_GPAR_rev_cplx_x(932)
   2.61067 cplx_x(932) -> enzyme_GPAR_rev  (cytosol)

5286. cplxForm_x(933)
   protein_Cre10.g456900 -> cplx_x(933)  (cytosol)

5287. enzymeForm_DAMPH_cplx_x(933)
   0.915551 cplx_x(933) -> enzyme_DAMPH  (cytosol)

5288. enzymeForm_DAMPH_rev_cplx_x(933)
   0.915551 cplx_x(933) -> enzyme_DAMPH_rev  (cytosol)

5289. enzymeForm_DMPH_cplx_x(933)
   0.915551 cplx_x(933) -> enzyme_DMPH  (cytosol)

5290. enzymeForm_DMPH_rev_cplx_x(933)
   0.915551 cplx_x(933) -> enzyme_DMPH_rev  (cytosol)

5291. enzymeForm_AMP5N_cplx_x(933)
   0.915551 cplx_x(933) -> enzyme_AMP5N  (cytosol)

5292. enzymeForm_AMP5N_rev_cplx_x(933)
   0.915551 cplx_x(933) -> enzyme_AMP5N_rev  (cytosol)

5293. enzymeForm_GMP5N_cplx_x(933)
   0.915551 cplx_x(933) -> enzyme_GMP5N  (cytosol)

5294. enzymeForm_GMP5N_rev_cplx_x(933)
   0.915551 cplx_x(933) -> enzyme_GMP5N_rev  (cytosol)

5295. enzymeForm_I5NT_cplx_x(933)
   0.915551 cplx_x(933) -> enzyme_I5NT  (cytosol)

5296. enzymeForm_I5NT_rev_cplx_x(933)
   0.915551 cplx_x(933) -> enzyme_I5NT_rev  (cytosol)

5297. enzymeForm_X5NT_cplx_x(933)
   0.915551 cplx_x(933) -> enzyme_X5NT  (cytosol)

5298. enzymeForm_X5NT_rev_cplx_x(933)
   0.915551 cplx_x(933) -> enzyme_X5NT_rev  (cytosol)

5299. enzymeForm_CMP_cplx_x(933)
   0.915551 cplx_x(933) -> enzyme_CMP  (cytosol)

5300. enzymeForm_CMP_rev_cplx_x(933)
   0.915551 cplx_x(933) -> enzyme_CMP_rev  (cytosol)

5301. enzymeForm_DCMP_cplx_x(933)
   0.915551 cplx_x(933) -> enzyme_DCMP  (cytosol)

5302. enzymeForm_DCMP_rev_cplx_x(933)
   0.915551 cplx_x(933) -> enzyme_DCMP_rev  (cytosol)

5303. enzymeForm_NTD1_cplx_x(933)
   0.915551 cplx_x(933) -> enzyme_NTD1  (cytosol)

5304. enzymeForm_NTD1_rev_cplx_x(933)
   0.915551 cplx_x(933) -> enzyme_NTD1_rev  (cytosol)

5305. enzymeForm_TPH_cplx_x(933)
   0.915551 cplx_x(933) -> enzyme_TPH  (cytosol)

5306. enzymeForm_TPH_rev_cplx_x(933)
   0.915551 cplx_x(933) -> enzyme_TPH_rev  (cytosol)

5307. enzymeForm_UMPP_cplx_x(933)
   0.915551 cplx_x(933) -> enzyme_UMPP  (cytosol)

5308. enzymeForm_UMPP_rev_cplx_x(933)
   0.915551 cplx_x(933) -> enzyme_UMPP_rev  (cytosol)

5309. cplxForm_x(934)
   protein_Cre13.g573150 -> cplx_x(934)  (cytosol)

5310. enzymeForm_DAMPH_cplx_x(934)
   0.908324 cplx_x(934) -> enzyme_DAMPH  (cytosol)

5311. enzymeForm_DAMPH_rev_cplx_x(934)
   0.908324 cplx_x(934) -> enzyme_DAMPH_rev  (cytosol)

5312. enzymeForm_DMPH_cplx_x(934)
   0.908324 cplx_x(934) -> enzyme_DMPH  (cytosol)

5313. enzymeForm_DMPH_rev_cplx_x(934)
   0.908324 cplx_x(934) -> enzyme_DMPH_rev  (cytosol)

5314. enzymeForm_AMP5N_cplx_x(934)
   0.908324 cplx_x(934) -> enzyme_AMP5N  (cytosol)

5315. enzymeForm_AMP5N_rev_cplx_x(934)
   0.908324 cplx_x(934) -> enzyme_AMP5N_rev  (cytosol)

5316. enzymeForm_GMP5N_cplx_x(934)
   0.908324 cplx_x(934) -> enzyme_GMP5N  (cytosol)

5317. enzymeForm_GMP5N_rev_cplx_x(934)
   0.908324 cplx_x(934) -> enzyme_GMP5N_rev  (cytosol)

5318. enzymeForm_I5NT_cplx_x(934)
   0.908324 cplx_x(934) -> enzyme_I5NT  (cytosol)

5319. enzymeForm_I5NT_rev_cplx_x(934)
   0.908324 cplx_x(934) -> enzyme_I5NT_rev  (cytosol)

5320. enzymeForm_X5NT_cplx_x(934)
   0.908324 cplx_x(934) -> enzyme_X5NT  (cytosol)

5321. enzymeForm_X5NT_rev_cplx_x(934)
   0.908324 cplx_x(934) -> enzyme_X5NT_rev  (cytosol)

5322. enzymeForm_CMP_cplx_x(934)
   0.908324 cplx_x(934) -> enzyme_CMP  (cytosol)

5323. enzymeForm_CMP_rev_cplx_x(934)
   0.908324 cplx_x(934) -> enzyme_CMP_rev  (cytosol)

5324. enzymeForm_DCMP_cplx_x(934)
   0.908324 cplx_x(934) -> enzyme_DCMP  (cytosol)

5325. enzymeForm_DCMP_rev_cplx_x(934)
   0.908324 cplx_x(934) -> enzyme_DCMP_rev  (cytosol)

5326. enzymeForm_NTD1_cplx_x(934)
   0.908324 cplx_x(934) -> enzyme_NTD1  (cytosol)

5327. enzymeForm_NTD1_rev_cplx_x(934)
   0.908324 cplx_x(934) -> enzyme_NTD1_rev  (cytosol)

5328. enzymeForm_TPH_cplx_x(934)
   0.908324 cplx_x(934) -> enzyme_TPH  (cytosol)

5329. enzymeForm_TPH_rev_cplx_x(934)
   0.908324 cplx_x(934) -> enzyme_TPH_rev  (cytosol)

5330. enzymeForm_UMPP_cplx_x(934)
   0.908324 cplx_x(934) -> enzyme_UMPP  (cytosol)

5331. enzymeForm_UMPP_rev_cplx_x(934)
   0.908324 cplx_x(934) -> enzyme_UMPP_rev  (cytosol)

5332. cplxForm_x(935)
   protein_Cre12.g537581 -> cplx_x(935)  (cytosol)

5333. enzymeForm_FPAIF_cplx_x(935)
   1.19621 cplx_x(935) -> enzyme_FPAIF  (cytosol)

5334. enzymeForm_FPAIF_rev_cplx_x(935)
   1.19621 cplx_x(935) -> enzyme_FPAIF_rev  (cytosol)

5335. enzymeForm_ICH_cplx_x(935)
   1.19621 cplx_x(935) -> enzyme_ICH  (cytosol)

5336. enzymeForm_ICH_rev_cplx_x(935)
   1.19621 cplx_x(935) -> enzyme_ICH_rev  (cytosol)

5337. cplxForm_x(936)
   protein_Cre03.g159800 -> cplx_x(936)  (cytosol)

5338. enzymeForm_GBDP_cplx_x(936)
   0.911502 cplx_x(936) -> enzyme_GBDP  (cytosol)

5339. enzymeForm_GBDP_rev_cplx_x(936)
   0.911502 cplx_x(936) -> enzyme_GBDP_rev  (cytosol)

5340. enzymeForm_GTPDPK_cplx_x(936)
   0.911502 cplx_x(936) -> enzyme_GTPDPK  (cytosol)

5341. enzymeForm_GTPDPK_rev_cplx_x(936)
   0.911502 cplx_x(936) -> enzyme_GTPDPK_rev  (cytosol)

5342. cplxForm_x(937)
   protein_Cre14.g621351 -> cplx_x(937)  (cytosol)

5343. enzymeForm_GBDP_cplx_x(937)
   0.577667 cplx_x(937) -> enzyme_GBDP  (cytosol)

5344. enzymeForm_GBDP_rev_cplx_x(937)
   0.577667 cplx_x(937) -> enzyme_GBDP_rev  (cytosol)

5345. enzymeForm_GTPDPK_cplx_x(937)
   0.577667 cplx_x(937) -> enzyme_GTPDPK  (cytosol)

5346. enzymeForm_GTPDPK_rev_cplx_x(937)
   0.577667 cplx_x(937) -> enzyme_GTPDPK_rev  (cytosol)

5347. cplxForm_x(938)
   protein_Cre10.g436500 -> cplx_x(938)  (cytosol)

5348. enzymeForm_GDTP_cplx_x(938)
   1.7991 cplx_x(938) -> enzyme_GDTP  (cytosol)

5349. enzymeForm_GDTP_rev_cplx_x(938)
   1.7991 cplx_x(938) -> enzyme_GDTP_rev  (cytosol)

5350. cplxForm_x(939)
   protein_Cre12.g503300 -> cplx_x(939)  (cytosol)

5351. enzymeForm_PRAIC_cplx_x(939)
   1.02952 cplx_x(939) -> enzyme_PRAIC  (cytosol)

5352. enzymeForm_PRAIC_rev_cplx_x(939)
   1.02952 cplx_x(939) -> enzyme_PRAIC_rev  (cytosol)

5353. cplxForm_x(940)
   protein_Cre06.g290000 -> cplx_x(940)  (cytosol)

5354. enzymeForm_UGAH_cplx_x(940)
   1.78186 cplx_x(940) -> enzyme_UGAH  (cytosol)

5355. enzymeForm_UGAH_rev_cplx_x(940)
   1.78186 cplx_x(940) -> enzyme_UGAH_rev  (cytosol)

5356. cplxForm_x(941)
   protein_Cre06.g276700 -> cplx_x(941)  (cytosol)

5357. enzymeForm_URDGLYCAH_cplx_x(941)
   1.39195 cplx_x(941) -> enzyme_URDGLYCAH  (cytosol)

5358. enzymeForm_URDGLYCAH_rev_cplx_x(941)
   1.39195 cplx_x(941) -> enzyme_URDGLYCAH_rev  (cytosol)

5359. cplxForm_x(942)
   protein_Cre16.g677500 -> cplx_x(942)  (cytosol)

5360. enzymeForm_AASP_cplx_x(942)
   2.25231 cplx_x(942) -> enzyme_AASP  (cytosol)

5361. enzymeForm_AASP_rev_cplx_x(942)
   2.25231 cplx_x(942) -> enzyme_AASP_rev  (cytosol)

5362. enzymeForm_AASPm_cplx_x(942)
   2.25231 cplx_x(942) -> enzyme_AASPm  (cytosol)

5363. enzymeForm_AASPm_rev_cplx_x(942)
   2.25231 cplx_x(942) -> enzyme_AASPm_rev  (cytosol)

5364. cplxForm_x(943)
   protein_Cre16.g648850 -> cplx_x(943)  (cytosol)

5365. enzymeForm_ADATT_cplx_x(943)
   1.4715 cplx_x(943) -> enzyme_ADATT  (cytosol)

5366. enzymeForm_ADATT_rev_cplx_x(943)
   1.4715 cplx_x(943) -> enzyme_ADATT_rev  (cytosol)

5367. enzymeForm_APATT_cplx_x(943)
   1.4715 cplx_x(943) -> enzyme_APATT  (cytosol)

5368. enzymeForm_APATT_rev_cplx_x(943)
   1.4715 cplx_x(943) -> enzyme_APATT_rev  (cytosol)

5369. cplxForm_x(944)
   protein_Cre01.g053450 -> cplx_x(944)  (cytosol)

5370. enzymeForm_ADEC_cplx_x(944)
   0.340952 cplx_x(944) -> enzyme_ADEC  (cytosol)

5371. enzymeForm_ADEC_rev_cplx_x(944)
   0.340952 cplx_x(944) -> enzyme_ADEC_rev  (cytosol)

5372. enzymeForm_ADECn_cplx_x(944)
   0.340952 cplx_x(944) -> enzyme_ADECn  (cytosol)

5373. enzymeForm_ADECn_rev_cplx_x(944)
   0.340952 cplx_x(944) -> enzyme_ADECn_rev  (cytosol)

5374. enzymeForm_GUAC_cplx_x(944)
   0.340952 cplx_x(944) -> enzyme_GUAC  (cytosol)

5375. enzymeForm_GUAC_rev_cplx_x(944)
   0.340952 cplx_x(944) -> enzyme_GUAC_rev  (cytosol)

5376. enzymeForm_GUACn_cplx_x(944)
   0.340952 cplx_x(944) -> enzyme_GUACn  (cytosol)

5377. enzymeForm_GUACn_rev_cplx_x(944)
   0.340952 cplx_x(944) -> enzyme_GUACn_rev  (cytosol)

5378. cplxForm_x(946)
   protein_Cre06.g300500 -> cplx_x(946)  (cytosol)

5379. enzymeForm_ADEC_cplx_x(946)
   0.513573 cplx_x(946) -> enzyme_ADEC  (cytosol)

5380. enzymeForm_ADEC_rev_cplx_x(946)
   0.513573 cplx_x(946) -> enzyme_ADEC_rev  (cytosol)

5381. enzymeForm_ADECn_cplx_x(946)
   0.513573 cplx_x(946) -> enzyme_ADECn  (cytosol)

5382. enzymeForm_ADECn_rev_cplx_x(946)
   0.513573 cplx_x(946) -> enzyme_ADECn_rev  (cytosol)

5383. cplxForm_x(948)
   protein_Cre09.g387200 -> cplx_x(948)  (cytosol)

5384. enzymeForm_ADEC_cplx_x(948)
   0.677459 cplx_x(948) -> enzyme_ADEC  (cytosol)

5385. enzymeForm_ADEC_rev_cplx_x(948)
   0.677459 cplx_x(948) -> enzyme_ADEC_rev  (cytosol)

5386. enzymeForm_ADECn_cplx_x(948)
   0.677459 cplx_x(948) -> enzyme_ADECn  (cytosol)

5387. enzymeForm_ADECn_rev_cplx_x(948)
   0.677459 cplx_x(948) -> enzyme_ADECn_rev  (cytosol)